Organism: Saccharomyces cerevisiae
Category: Metabolite Pathway / Metabolic

Summary
The biosynthesis of cardiolipin (CL) begins in the endoplasmic reticulum. Glycerone phosphate interacts with an NADPH resulting in the release of NADP and glycerol 3-phosphate. Glycerol 3-phosphate reacts with glycerol-3-phosphate O-acyltransferase resulting in the release of 1-acyl-sn-glycerol 3-phosphate (lysophosphatidic acid or LysoPA). The resulting compound reacts with an acyl-CoA via lysophosphatidate acyltransferase, resulting in the release of a phosphatidic acid (PA or 1,2-diacyl-sn-glycerol 3-phosphate). Phosphatidic acid is transported to the mitochondrial outer membrane. Once in, it gets transported into the mitochondrial inner membrane. The phosphatidic acid reacts with cytidine triphosphate through a phosphatidate cytidyltransferase resulting in the release of a CDP-diacylglycerol (CDP-DG). The resulting compound reacts with a glycerol 3-phosphate through a CDP-diacylglycerol-glycerol-3-phosphate 3-phosphatidyltransferase resulting in the release of cytidine monophosphate and phosphatidylglycerophosphate (PGP). PGP reacts with phosphatidylglycerophosphatase GEP4 resulting in the release of phosphatidylglycerol (PG). PG reacts with a CDP-DG through a cardiolipin synthase resulting in the release of CL and cytidine monophosphate. Cardiolipin remodelling begins with the removal of an acyl chain to form 1-monolysocardiolipin (1-MLCL) via the lipase Cld1p. This is followed by the enzyme Taz1p transferring an acyl chain from a phospholipid (e.g. phosphatidylcholine) to reform cardiolipin.

Reactions and transport
1. Hydrogen Ion + Glycerone phosphate + NADPH => NADP + Glycerol 3-phosphate
2. (2E)-Hexadecenoyl-CoA + Glycerol 3-phosphate => Coenzyme A + 1-palmitoylglycerol 3-phosphate; catalyst: Glycerol-3-phosphate O-acyltransferase (GPT2, SCT1)
3. Palmityl-CoA + 1-palmitoylglycerol 3-phosphate => Coenzyme A + PA(16:1(11Z)/16:1(9Z)); catalyst: oleoyl-CoA: lysophosphatidate acyltransferase (LOA1, ALE1, TGL4, SLC1, TGL5)
4. Transport: PA(16:1(11Z)/16:1(9Z)) [Endoplasmic Reticulum] => PA(16:1(11Z)/16:1(9Z)) [Mitochondrial Outer Membrane]; transporter: ERMES COMPLEX (MMM1, MDM12, MDM10, MDM34)
5. Transport: PA(16:1(11Z)/16:1(9Z)) [Mitochondrial Outer Membrane] => PA(16:1(11Z)/16:1(9Z)) [Inner Membrane]; transporter: Ups1/Mdm35p heterodimer (UPS1, MDM35)
6. Cytidine triphosphate + Hydrogen Ion + PA(16:1(11Z)/16:1(9Z)) => CDP-DG(16:1(11Z)/16:1(9Z)) + Pyrophosphate; catalyst: Phosphatidate cytidylyltransferase (CDS1, TAM41); EC 2.7.7.41
7. CDP-DG(16:1(11Z)/16:1(9Z)) + Glycerol 3-phosphate => Cytidine monophosphate + Hydrogen Ion + PGP(16:1(11Z)/16:1(9Z)); catalyst: CDP-diacylglycerol--glycerol-3-phosphate 3-phosphatidyltransferase (PGS1); EC 2.7.8.5
8. Water + PGP(16:1(11Z)/16:1(9Z)) => PG(16:1(11Z)/16:1(9Z)) + Phosphate; catalyst: Phosphatidylglycerophosphatase GEP4, mitochondrial (GEP4); EC 3.1.3.27
9. CDP-DG(16:1(11Z)/20:0) + PG(16:1(11Z)/16:1(9Z)) => Cytidine monophosphate + CL(16:1(11Z)/16:1(9Z)/16:1(11Z)/20:0) + Hydrogen Ion; catalyst: Cardiolipin synthase (CMP-forming) (CRD1); EC 2.7.8.41
10. CL(16:1(11Z)/16:1(9Z)/16:1(11Z)/20:0) => CL(16:1(11Z)/16:1(9Z)/16:1(11Z)/20:0) (the change is not specified)
11. CL(16:1(11Z)/16:1(9Z)/16:1(11Z)/20:0) => 1-MLCL(0:0/16:0/16:0/16:0); catalyst: lipase Cldp1 (CENPK1137D_3078)
12. 1-MLCL(0:0/16:0/16:0/16:0) => 2-MLCL(16:0/16:0/16:0/0:0)
13. 2-MLCL(16:0/16:0/16:0/0:0) => 2-MLCL(16:0/16:0/16:0/0:0) (the change is not specified)
14. 2-MLCL(16:0/16:0/16:0/0:0) => CL(16:1(11Z)/16:1(9Z)/16:1(11Z)/20:0); catalyst: transacylase Taz1p (CENPK1137D_1833)

Proteins
Glycerol-3-phosphate O-acyltransferase 2 (GPT2, P36148); Glycerol-3-phosphate O-acyltransferase 1 (SCT1, P32784); acyl-CoA:lyso-phospholipid acyltransferase (ALE1, Q08548); Probable 1-acyl-sn-glycerol-3-phosphate acyltransferase (SLC1, P33333); Lipase 4 (TGL4, P36165); Lysophosphatidic acid:oleoyl-CoA acyltransferase 1 (LOA1, Q06508); Lipase 5 (TGL5, Q12043); CDP-diacylglycerol--glycerol-3-phosphate 3-phosphatidyltransferase (PGS1, P25578); Phosphatidate cytidylyltransferase, mitochondrial (TAM41, P53230); Phosphatidylglycerophosphatase GEP4, mitochondrial (GEP4, P38812); Protein UPS1, mitochondrial (UPS1, Q05776); Mitochondrial distribution and morphology protein 34 (MDM34, P53083); Phosphatidate cytidylyltransferase (CDS1, P38221); Mitochondrial distribution and morphology protein 35 (MDM35, O60200); Maintenance of mitochondrial morphology protein 1 (MMM1, P41800); Mitochondrial distribution and morphology protein 10 (MDM10, P18409); Mitochondrial distribution and morphology protein 12 (MDM12, Q92328); Cardiolipin synthase (CMP-forming) (CRD1, Q07560); lipase Cldp1 (CENPK1137D_3078, N1P9W4); transacylase Taz1p (CENPK1137D_1833, N1NWI7)

Metabolites
(2E)-Hexadecenoyl-CoA; 1-MLCL(0:0/16:0/16:0/16:0); 1-palmitoylglycerol 3-phosphate; 2-MLCL(16:0/16:0/16:0/0:0); CDP-DG(16:1(11Z)/16:1(9Z)); CDP-DG(16:1(11Z)/20:0); CL(16:1(11Z)/16:1(9Z)/16:1(11Z)/20:0); Coenzyme A; Cytidine monophosphate; Cytidine triphosphate; Glycerol 3-phosphate; Glycerone phosphate; Hydrogen Ion; NADP; NADPH; PA(16:1(11Z)/16:1(9Z)); PG(16:1(11Z)/16:1(9Z)); PGP(16:1(11Z)/16:1(9Z)); Palmityl-CoA; Phosphate; Pyrophosphate; Water

References
PMID 24184646, PMID 8196651, PMID 7961476, PMID 15210723, PMID 7476212, PMID 8789261, PMID 9169874, PMID 11544256, PMID 8196765, PMID 24374639, PMID 7608137, PMID 1332308, PMID 8972579

Pathway: Cardiolipin Biosynthesis CL(16:1(11Z)/16:1(9Z)/16:1(11Z)/20:0) (SMP0011827, PW012685)